AAA044O16 (celawson87/reverseEcology): genome-scale metabolic model of an organism or community that the file does not name
File AAA044O16.xml in the GitHub repository celawson87/reverseEcology.

The model has 562 reactions, 714 metabolites and 374 genes. Metabolites by compartment: cytosol 684, extracellular 30.
The model file names no subsystems; reactions are grouped by the subsystem or pathway that their identifiers have in BiGG, VMH, KEGG or MetaCyc, so a group may be only a fragment of its pathway.

Subsystems (reactions, genes):
- Reactions with no subsystem: 161, 72
- Purine metabolism: 39, 26
- Transport: 36, 67
- Pyrimidine metabolism: 26, 25
- Phenylalanine, tyrosine and tryptophan biosynthesis: 17, 16
- Glycine, serine and threonine metabolism: 15, 16
- Histidine metabolism: 15, 18
- Fatty acid biosynthesis: 15, 11
- Glycolysis / Gluconeogenesis: 13, 19
- Fatty acid elongation: 12, 4
- Cysteine and methionine metabolism: 11, 9
- Folate biosynthesis: 11, 7
- Amino sugar and nucleotide sugar metabolism: 10, 11
- Citrate cycle (TCA cycle): 10, 8
- Terpenoid backbone biosynthesis: 10, 6
- Valine, leucine and isoleucine degradation: 10, 8
- Arginine and proline metabolism: 10, 12
- Pantothenate and CoA biosynthesis: 10, 7
- Nicotinate and nicotinamide metabolism: 9, 10
- Alanine, aspartate and glutamate metabolism: 8, 10
- Pentose phosphate pathway: 7, 6
- Valine, leucine and isoleucine biosynthesis: 7, 5
- Propanoate metabolism: 6, 4
- Vitamin B6 metabolism: 6, 8
- Fructose and mannose metabolism: 5, 7
- One carbon pool by folate: 5, 3
- Starch and sucrose metabolism: 5, 8
- Glycerophospholipid metabolism: 4, 2
- Peptidoglycan biosynthesis: 4, 3
- Tryptophan metabolism: 4, 4
- Carotenoid biosynthesis: 3, 1
- Pyruvate metabolism: 3, 3
- Porphyrin and chlorophyll metabolism: 3, 3
- Pentose and glucuronate interconversions: 2, 2
- Phenylalanine metabolism: 2, 2
- Streptomycin biosynthesis: 2, 3
- Thiamine metabolism: 2, 2
- D-Glutamine and D-glutamate metabolism: 2, 2
- Methane metabolism: 2, 2
- Lysine biosynthesis: 2, 2
- D-Alanine metabolism: 2, 2
- Inositol phosphate metabolism: 2, 2
- Riboflavin metabolism: 2, 1
- beta-Alanine metabolism: 2, 2
- Synthesis and degradation of ketone bodies: 2, 2
- Glycerolipid metabolism: 2, 6
- Carbon fixation in photosynthetic organisms: 2, 2
- Galactose metabolism: 2, 3
- long-chain fatty acid activation: 2, 3
- Fatty Acid Degradation: 2, 4
- aerobic respiration I (cytochrome c): 2, 4
- Glyoxylate and dicarboxylate metabolism: 2, 2
- Lysine degradation: 1, 2
- Ubiquinone and other terpenoid-quinone biosynthesis: 1, 1
- superpathway of chorismate metabolism: 1, 1
- Butanoate metabolism: 1, 4
- ophiobolin F biosynthesis: 1, 1
- Glutathione metabolism: 1, 3
- Tyrosine metabolism: 1, 1
- ATP biosynthesis: 1, 5
- sedoheptulose bisphosphate bypass: 1, 1
- Nitrogen metabolism: 1, 1
- superpathway of histidine, purine, and pyrimidine biosynthesis: 1, 2
- enterobacterial common antigen biosynthesis: 1, 2
- Carbon fixation pathways in prokaryotes: 1, 3
- (aminomethyl)phosphonate degradation: 1, 1